One subsystem of Generic genome-scale metabolic model of Homo sapiens (QuantitativeBiology/ai-hackathon-humangem), a genome-scale metabolic model of Homo sapiens: 6 reactions and 3 genes.

reaction | equation | compartment | EC | gene rule | PMID
Phenylalanine Transaminase, Mitochondrial | AKG + phenylalanine ⇌ glutamate + phenylpyruvate | mitochondria | 2.6.1.58 | GOT2 or TAT | -
Formation of Phenyl-Lactate | NAD+ + Phenyllactate ⇌ H+ + NADH + phenylpyruvate | cytosol | 1.1.1.28 | - | -
Hydroxylation of 3- (3-Hydroxyphenyl)Propionate | H+ + NADPH + O2 + 3-(3-Hydroxy-Phenyl)Propionate → H2O + NADP+ + 3-(3-Hydroxy-Phenyl)Propionate Hydroxy Derivative | cytosol | 3.1.1.4 | - | 11375750
Glucuronidation of 3- (3-Hydroxyphenyl)Propionate Hydroxy Derivative | UDP-glucuronate + 3-(3-Hydroxy-Phenyl)Propionate Hydroxy Derivative → H+ + UDP + 3-(3-Hydroxy-Phenyl)Propionate Hydroxy Derivative Glucuronide | cytosol | - | - | 11375750
phenylacetate-CoA ligase, mitochondrial | ATP + CoA + phenylacetate → AMP + phenylacetyl-CoA + PPi | mitochondria | - | - | -
Glycine-N-Acetyltransferase | glycine + phenylacetyl-CoA ⇌ CoA + H+ + phenylacetylglycine | mitochondria | 2.3.1.13 | GLYAT | 18854818, 21591676

Subsystem: Phenylalanine metabolism